One subsystem of iOpol_ita (iAMB-RWTH-Aachen/Opol-GSMM), a genome-scale metabolic model of an organism or community that the file does not name: 23 reactions and 10 genes.
The model file names no subsystems; reactions are grouped by the subsystem or pathway that their identifiers have in BiGG, VMH, KEGG or MetaCyc, so a group may be only a fragment of its pathway.

1. L-glutamate transport out via proton symport, vacuolar
   H+ [vacuole] + L-Glutamate [vacuole] => H+ [cytosol] + L-Glutamate [cytosol]
   Genes: OGAPODRAFT_91744
   Note: NOTES: PAS_chr2-2_0160

2. Taurcholate via ABC system (vacuolar)
   H2O [vacuole] + ATP [vacuole] + taurocholic acid [cytosol] => Phosphate [vacuole] + H+ [vacuole] + ADP [vacuole] + taurocholic acid [vacuole]
   Genes: OGAPODRAFT_90800
   Note: NOTES: PAS_chr1-1_0220

3. CO2 vacuolar transport
   CO2 [cytosol] <=> CO2 [vacuole]

4. glucose transport, vacuolar
   D-Glucose [cytosol] <=> D-Glucose [vacuole]

5. H2O transport, vacuolar
   H2O [cytosol] <=> H2O [vacuole]

6. trehalose vacuolar transport via proton symport
   H+ [cytosol] + Trehalose [cytosol] <=> Trehalose [vacuole] + H+ [vacuole]

7. L-histidine transport in via proton antiport (vacuolar)
   L-Histidine [cytosol] + H+ [vacuole] => H+ [cytosol] + L-Histidine [vacuole]
   Genes: OGAPODRAFT_25163 or OGAPODRAFT_77938 or OGAPODRAFT_76918
   Note: NOTES: PAS_chr3_0519 or PAS_chr1-3_0206 or PAS_chr3_1201

8. L-cystine transport via proton symport (vacuolar)
   H+ [vacuole] + L-Cystine [vacuole] => H+ [cytosol] + L-Cystine [cytosol]
   Genes: OGAPODRAFT_96328 or OGAPODRAFT_95786
   Note: NOTES: PAS_chr3_0821 or PAS_chr3_0226

9. L-lysine transport in via proton antiport (vacuolar)
   L-Lysine [cytosol] + H+ [vacuole] => H+ [cytosol] + L-Lysine [vacuole]
   Genes: OGAPODRAFT_25163 or OGAPODRAFT_77938 or OGAPODRAFT_76918
   Note: NOTES: PAS_chr3_0519 or PAS_chr1-3_0206 or PAS_chr3_1201

10. Glycogen vacuolar 'transport' via autophagy
   Glycogen [cytosol] => Glycogen [vacuole]

11. L-arginine transport in via proton antiport (vacuolar)
   L-Arginine [cytosol] + H+ [vacuole] => H+ [cytosol] + L-Arginine [vacuole]
   Genes: OGAPODRAFT_25163
   Note: NOTES: PAS_chr3_0519

12. L-aspartate transport out via proton symport, vacuolar
   H+ [vacuole] + L-Aspartate [vacuole] => H+ [cytosol] + L-Aspartate [cytosol]
   Genes: OGAPODRAFT_91744
   Note: NOTES: PAS_chr2-2_0160

13. Reduced glutathione via ABC system (vacuolar)
   H2O [vacuole] + Reduced glutathione [cytosol] + ATP [vacuole] => Phosphate [vacuole] + H+ [vacuole] + ADP [vacuole] + Reduced glutathione [vacuole]
   Genes: OGAPODRAFT_76042
   Note: NOTES: PAS_chr1-4_0619

14. L-asparagine transport in via proton antiport (vacuolar)
   L-Asparagine [cytosol] + H+ [vacuole] => H+ [cytosol] + L-Asparagine [vacuole]
   Genes: OGAPODRAFT_95786
   Note: NOTES: PAS_chr3_0226

15. L-asparagine transport out via proton symport, vacuolar
   H+ [vacuole] + L-Asparagine [vacuole] => H+ [cytosol] + L-Asparagine [cytosol]
   Genes: OGAPODRAFT_84558 or OGAPODRAFT_43664 or OGAPODRAFT_95786
   Note: NOTES: PAS_chr3_0295 or PAS_chr2-2_0343 or PAS_chr3_0226

16. L-glutamine transport in via proton antiport (vacuolar)
   L-Glutamine [cytosol] + H+ [vacuole] => H+ [cytosol] + L-Glutamine [vacuole]
   Genes: OGAPODRAFT_95786
   Note: NOTES: PAS_chr3_0226

17. L-glutamine transport out via proton symport, vacuolar
   H+ [vacuole] + L-Glutamine [vacuole] => H+ [cytosol] + L-Glutamine [cytosol]
   Genes: OGAPODRAFT_84558 or OGAPODRAFT_43664 or OGAPODRAFT_95786 or OGAPODRAFT_91744
   Note: NOTES: PAS_chr3_0295 or PAS_chr2-2_0343 or PAS_chr3_0226 or PAS_chr2-2_0160

18. L-isoleucine transport in via proton antiport (vacuolar)
   L-Isoleucine [cytosol] + H+ [vacuole] => H+ [cytosol] + L-Isoleucine [vacuole]
   Genes: OGAPODRAFT_95786
   Note: NOTES: PAS_chr3_0226

19. L-isoleucine transport out via proton symport, vacuolar
   H+ [vacuole] + L-Isoleucine [vacuole] => H+ [cytosol] + L-Isoleucine [cytosol]
   Genes: OGAPODRAFT_84558 or OGAPODRAFT_43664 or OGAPODRAFT_95786
   Note: NOTES: PAS_chr3_0295 or PAS_chr2-2_0343 or PAS_chr3_0226

20. L-leucine transport in via proton antiport (vacuolar)
   L-Leucine [cytosol] + H+ [vacuole] => H+ [cytosol] + L-Leucine [vacuole]
   Genes: OGAPODRAFT_95786
   Note: NOTES: PAS_chr3_0226

21. L-leucine transport out via proton symport, vacuolar
   H+ [vacuole] + L-Leucine [vacuole] => H+ [cytosol] + L-Leucine [cytosol]
   Genes: OGAPODRAFT_84558 or OGAPODRAFT_43664
   Note: NOTES: PAS_chr3_0295 or PAS_chr2-2_0343

22. L-tyrosine transport in via proton antiport (vacuolar)
   L-Tyrosine [cytosol] + H+ [vacuole] => H+ [cytosol] + L-Tyrosine [vacuole]
   Genes: OGAPODRAFT_25163 or OGAPODRAFT_95786 or OGAPODRAFT_76918
   Note: NOTES: PAS_chr3_0519 or PAS_chr3_0226 or PAS_chr3_1201

23. L-tyrosine transport out via proton symport, vacuolar
   H+ [vacuole] + L-Tyrosine [vacuole] => H+ [cytosol] + L-Tyrosine [cytosol]
   Genes: OGAPODRAFT_84558 or OGAPODRAFT_43664
   Note: NOTES: PAS_chr3_0295 or PAS_chr2-2_0343

Genes: OGAPODRAFT_95786, OGAPODRAFT_91744, OGAPODRAFT_90800, OGAPODRAFT_25163, OGAPODRAFT_77938, OGAPODRAFT_76918, OGAPODRAFT_84558, OGAPODRAFT_43664, OGAPODRAFT_96328, OGAPODRAFT_76042

Subsystem: Transport, Vacuolar